One subsystem of iGint (maureencarey/paradigm), a genome-scale metabolic model of an organism or community that the file does not name: 14 reactions.
The model file names no subsystems; reactions are grouped by the subsystem or pathway that their identifiers have in BiGG, VMH, KEGG or MetaCyc, so a group may be only a fragment of its pathway.

reaction | equation | compartment | EC | gene rule | PMID
Coniferonic acid:CoA ligase (AMP-forming) | ATP + Coniferonic acid (18:4(5Z,9Z,12Z,15Z)) + CoA -> AMP + Coniferonyl-coa + H+ + Diphosphate | cytoplasm | - | - | -
Fatty acid  CoA ligase  tetradecenoate | ATP + CoA + Tetradecenoate (n-C14:1) -> AMP + Diphosphate + Tetradecenoyl-CoA (n-C14:1CoA) | cytoplasm | 6.2.1.3 | - | -
Pinolenic acid:CoA ligase (AMP-forming) | ATP + CoA + Pinolenic acid (18:3(5Z,9Z,12Z)) -> AMP + Pinolenyl-coa + Diphosphate | cytoplasm | - | - | -
Long-Chain-Fatty-Acid Coenzyme A Ligase | ATP + CoA + Dodecanoate (n-C12:0) -> AMP + Dodecanoyl-CoA (n-C12:0CoA) + Diphosphate | cytoplasm | - | - | -
Butanoyl-CoA:acetyl-CoA C-butanoyltransferase | 3-Oxohexanoyl-CoA + CoA -> Acetyl-CoA + Butanoyl-CoA | cytoplasm | 2.3.1.16, 2.3.1.9 | - | -
Fatty acid synthase  n C240   lumped reaction | 9 H+ + 3 Malonyl CoA + 6 NADPH + Octadecanoate (n-C18:0) -> 3 CO2 + 3 CoA + 3 H2O + 6 NADP+ + Tetracosanoate n C240 | cytoplasm | - | - | -
Fatty acid synthase  n C260 | 3 H+ + Malonyl CoA + 2 NADPH + Tetracosanoate n C240 -> CO2 + CoA + H2O + Hexacosanoate n C260 + 2 NADP+ | cytoplasm | - | - | -
Fatty acyl ACP hydrolase | H2O + Octadecanoyl-ACP (n-C18:0ACP) -> Acyl carrier protein + H+ + Octadecanoate (n-C18:0) | cytoplasm | 3.1.2.14 | - | -
Long-chain-fatty-acid-[acyl-carrier-protein] ligase (18:1(9Z)) | Acyl carrier protein + ATP + Octadecenoate (18:1(9Z)) -> AMP + H+ + Cis-octadec-9-enoyl-[acyl-carrier protein] ((9Z)-n-C18:1) + Diphosphate | cytoplasm | - | - | -
Long-chain-fatty-acid-[acyl-carrier-protein] ligase (14:0) | Acyl carrier protein + ATP + Tetradecanoate (n-C14:0) -> AMP + H+ + Myristoyl-ACP (n-C14:0ACP) + Diphosphate | cytoplasm | 6.2.1.20 | - | -
Long-chain-fatty-acid-[acyl-carrier-protein] ligase (16:0) | Acyl carrier protein + ATP + Hexadecanoate (n-C16:0) -> AMP + H+ + Palmitoyl-ACP (n-C16:0ACP) + Diphosphate | cytoplasm | 6.2.1.20 | - | -
Long-chain-fatty-acid-[acyl-carrier-protein] ligase (16:1(9Z)) | Acyl carrier protein + ATP + Hexadecenoate (n-C16:1) -> AMP + H+ + Cis-hexadec-9-enoyl-[acyl-carrier protein] (n-C16:1) + Diphosphate | cytoplasm | - | - | -
Long-chain-fatty-acid-[acyl-carrier-protein] ligase (18:1(11Z)) | Acyl carrier protein + ATP + Octadecenoate (n-C18:1) -> AMP + H+ + Cis-octadec-11-enoyl-[acyl-carrier protein] (n-C18:1) + Diphosphate | cytoplasm | - | - | -
Long-chain-fatty-acid-[acyl-carrier-protein] ligase (18:0) | Acyl carrier protein + ATP + Octadecanoate (n-C18:0) -> AMP + H+ + Octadecanoyl-ACP (n-C18:0ACP) + Diphosphate | cytoplasm | 6.2.1.20 | - | -

Subsystem: Fatty Acid Metabolism